One subsystem of AGORA2 Lactococcus lactis subsp lactis CV56, a genome-scale metabolic model of Lactococcus lactis subsp lactis CV56, version 2.01: 3 reactions and 2 genes.
Reactions are grouped by the subsystem they have in other AGORA2 strains.

- ATP + D-glycerate => 3-Phospho-D-glycerate + ADP + H+ in the cytoplasm. ATP:(R)-Glycerate 3-Phosphotransferase Ec:2.7.1.31, encoded by CVCAS_RS04255.
- Isocitrate + NADP+ <=> oxalatosuccinate(3-) + H+ + NADPH in the cytoplasm. Isocitrate:NADP+ Oxidoreductase (Decarboxylating) Ec:1.1.1.42, encoded by CVCAS_RS03030.
- oxalatosuccinate(3-) + H+ => 2-Oxoglutarate + CO2 in the cytoplasm. Oxalosuccinate:NADP+ Oxidoreductase (Decarboxylating) Ec:1.1.1.42, encoded by CVCAS_RS03030.

Genes: CVCAS_RS03030, CVCAS_RS04255

Subsystem: Unassigned